halo_metacycmodel_100 (Halo-GEM): Entner-Doudoroff pathway II (non-phosphorylative)
Organism: an organism that the file does not name
3 reactions and 5 genes.

1. glycerate 2-kinase (GKI-RXN), EC 2.7.1.165
   ATP + (R)-glycerate -> 2-phospho-D-glycerate + ADP + H+  (system)
   Genes: TD01GL001378 or TD01GL003158

2. enolase;phosphoglycerate enolase;phosphopyruvate hydratase (2PGADEHYDRAT-RXN), EC 4.2.1.11
   2-phospho-D-glycerate <-> phosphoenolpyruvate + H2O  (system)
   Genes: TD01GL000733

3. pyruvate kinase (PEPDEPHOS-RXN), EC 2.7.1.40
   ADP + phosphoenolpyruvate + H+ -> ATP + pyruvate  (system)
   Genes: TD01GL001411 or TD01GL003014